One subsystem of Path2Models BMID000000140452, a genome-scale metabolic model of Salmonella agona (strain SL483): 18 reactions and 17 genes.
The model assigns no subsystems; reactions are grouped by the KEGG pathway of their KEGG reaction, so a group may be only a fragment of its pathway. Arrows are two-way because the pipeline did not curate directions.

- H2O + pyridoxamine 5'-phosphate(1-) + dioxygen <-> NH4(+) + pyridoxal 5'-phosphate + hydrogen peroxide in the intracellular. Pyridoxamine-5'-phosphate:oxygen oxidoreductase (deaminating) (EC 1.4.3.5), encoded by SeAg_B1726 or MetaCyc_GH9O_1870_MONOMER.
- H2O + dioxygen + pyridoxaminium(1+) <-> NH4(+) + hydrogen peroxide + pyridoxal in the intracellular. Pyridoxamine:oxygen oxidoreductase (deaminating) (EC 1.4.3.5), encoded by SeAg_B1726.
- H(+) + pyridoxal 5'-phosphate + ADP <-> ATP + pyridoxal in the intracellular. ATP:pyridoxal 5'-phosphotransferase (EC 2.7.1.35), encoded by SeAg_B1724 or SeAg_B2580 or MetaCyc_GH9O_517_MONOMER.
- dioxygen + pyridoxine <-> hydrogen peroxide + pyridoxal in the intracellular. Pyridoxine:oxygen oxidoreductase (deaminating) (EC 1.1.3.12, 1.4.3.5), encoded by SeAg_B1726.
- H(+) + pyridoxal + NADPH <-> pyridoxine + NADP(+) in the intracellular. Pyridoxine:NADP+ 4-oxidoreductase (EC 1.1.1.65), encoded by SeAg_B1726.
- H(+) + pyridoxine 5'-phosphate(2-) + ADP <-> ATP + pyridoxine in the intracellular. ATP:pyridoxine 5'-phosphotransferase (EC 2.7.1.-, 2.7.1.35), encoded by SeAg_B1724 or SeAg_B2580 or MetaCyc_GH9O_517_MONOMER.
- H2O + pyridoxine 5'-phosphate(2-) <-> pyridoxine + phosphate in the intracellular. pyridoxine-5'-phosphate phosphohydrolase (EC 3.1.3.74), encoded by SeAg_B1724 or SeAg_B2580.
- pyridoxal + phosphate <-> pyridoxal 5'-phosphate + H2O in the intracellular. pyridoxal-5'-phosphate phosphohydrolase (EC 3.1.3.74), encoded by SeAg_B1724 or SeAg_B2580.
- dioxygen + pyridoxine 5'-phosphate(2-) <-> pyridoxal 5'-phosphate + hydrogen peroxide in the intracellular. Pyridoxine 5-phosphate:oxygen oxidoreductase (EC 1.4.3.5), encoded by SeAg_B1726 or MetaCyc_GH9O_1870_MONOMER.
- H(+) + pyridoxamine 5'-phosphate(1-) + ADP <-> ATP + pyridoxaminium(1+) in the intracellular. ATP:pyridoxal 5'-phosphotransferase (EC 2.7.1.35), encoded by SeAg_B1724 or SeAg_B2580 or MetaCyc_GH9O_517_MONOMER or MetaCyc_GH9O_1868_MONOMER.
- H2O + pyridoxamine 5'-phosphate(1-) <-> pyridoxaminium(1+) + phosphate in the intracellular. pyridoxamine-5'-phosphate phosphohydrolase (EC 3.1.3.74), encoded by SeAg_B1724 or SeAg_B2580.
- H(+) + 2 H2O + pyridoxine 5'-phosphate(2-) + phosphate <-> 3-ammonio-2-oxopropyl phosphate(1-) + 1-deoxy-D-xylulose 5-phosphate(2-) in the intracellular. pyridoxine 5'-phosphate synthase (EC 2.6.99.2), encoded by SeAg_B2740 or MetaCyc_GH9O_346_MONOMER.
- 2 H(+) + (2S)-2-amino-3-oxo-4-(phosphonatooxy)butanoate <-> 3-ammonio-2-oxopropyl phosphate(1-) + CO(2) in the intracellular. R07406 (EC 1.1.1.262), no gene assigned.
- H2O + 4-(phosphonooxy)-L-threonine <-> 4-hydroxy-L-threonine + phosphate in the intracellular. O-Phospho-4-hydroxy-L-threonine phospho-lyase (adding water) (EC 4.2.3.1), encoded by SeAg_B0004.
- 2 H(+) + NADH(2-) + (2S)-2-amino-3-oxo-4-(phosphonatooxy)butanoate <-> 4-(phosphonooxy)-L-threonine + NAD(+) in the intracellular. NAD-dependent threonine 4-phosphate dehydrogenase (EC 1.1.1.262), encoded by SeAg_B0100 or SeAg_B0195.
- H(+) + NADH(2-) + (R)-3-hydroxy-2-oxo-4-(phosphonatoooxy)butanoate <-> 4-O-phosphonato-D-erythronate(3-) + NAD(+) in the intracellular. 4-phospho-D-erythronate:NAD+ 2-oxidoreductase (EC 1.1.1.290), encoded by SeAg_B2512 or MetaCyc_GH9O_598_MONOMER.
- H2O + D-erythrose 4-phosphate(2-) + NAD(+) <-> 2 H(+) + NADH(2-) + 4-O-phosphonato-D-erythronate(3-) in the intracellular. D-erythrose 4-phosphate:NAD+ oxidoreductase (EC 1.2.1.72), encoded by SeAg_B3232 or MetaCyc_GH9O_3818_MONOMER.
- 2-oxoglutarate + 4-(phosphonooxy)-L-threonine <-> (R)-3-hydroxy-2-oxo-4-(phosphonatoooxy)butanoate + L-glutamate in the intracellular. O-Phospho-4-hydroxy-L-threonine:2-oxoglutarate aminotransferase (EC 2.6.1.52), encoded by SeAg_B0982 or MetaCyc_GH9O_2536_MONOMER.

Subsystem: Vitamin B6 metabolism